A KEGG organism pathway
Organism: Enterobacter hormaechei subsp. steigerwaltii (Prokaryotes > Bacteria > Enterobacteria > Enterobacter)
Genes are placed on KEGG's reference pathway by orthology. The organism may not use every step.

## Reaction sequence 1
(1) Phosphoenolpyruvate + D-Erythrose 4-phosphate => 2-Dehydro-3-deoxy-D-arabino-heptonate 7-phosphate. Phosphoenolpyruvate + D-Erythrose 4-phosphate + H2O <=> 2-Dehydro-3-deoxy-D-arabino-heptonate 7-phosphate + Orthophosphate (R01826, EC 2.5.1.54). Catalysed by 3-deoxy-7-phosphoheptulonate synthase: LI62_07290, LI62_10010, LI62_18360.
(2) 2-Dehydro-3-deoxy-D-arabino-heptonate 7-phosphate => 3-Dehydroquinate. 2-Dehydro-3-deoxy-D-arabino-heptonate 7-phosphate <=> 3-Dehydroquinate + Orthophosphate (R03083, EC 4.2.3.4). Catalysed by 3-dehydroquinate synthase: aroB (LI62_22890).
(3) 3-Dehydroquinate <=> 3-Dehydroshikimate. 3-Dehydroquinate <=> 3-Dehydroshikimate + H2O (R03084, EC 4.2.1.10). Catalysed by 3-dehydroquinate dehydratase II: LI62_22330.
(4) 3-Dehydroshikimate <=> Shikimate. Shikimate + NADP+ <=> 3-Dehydroshikimate + NADPH + H+ (R02413, EC 1.1.1.25). Catalysed by shikimate dehydrogenase: LI62_22445.
(5) Shikimate => Shikimate 3-phosphate. ATP + Shikimate <=> ADP + Shikimate 3-phosphate (R02412, EC 2.7.1.71). Catalysed by shikimate kinase: LI62_05120, aroK (LI62_22895).
(6) Shikimate 3-phosphate <=> 5-O-(1-Carboxyvinyl)-3-phosphoshikimate. Phosphoenolpyruvate + Shikimate 3-phosphate <=> Orthophosphate + 5-O-(1-Carboxyvinyl)-3-phosphoshikimate (R03460, EC 2.5.1.19). Catalysed by 3-phosphoshikimate 1-carboxyvinyltransferase: LI62_08260.
(7) 5-O-(1-Carboxyvinyl)-3-phosphoshikimate => Chorismate. 5-O-(1-Carboxyvinyl)-3-phosphoshikimate <=> Chorismate + Orthophosphate (R01714, EC 4.2.3.5). Catalysed by chorismate synthase: LI62_17085.

## Reaction sequence 2
(1) Chorismate => Anthranilate. Chorismate + Ammonia <=> Anthranilate + Pyruvate + H2O (R00985, EC 4.1.3.27). Catalysed by anthranilate synthase component I: LI62_14080; anthranilate synthase/phosphoribosyltransferase: LI62_14085. Alternatively: Chorismate + L-Glutamine <=> Anthranilate + Pyruvate + L-Glutamate (R00986, EC 4.1.3.27). Catalysed by anthranilate synthase component I: LI62_14080; anthranilate synthase/phosphoribosyltransferase: LI62_14085.
(2) Anthranilate <=> N-(5-Phospho-D-ribosyl)anthranilate. N-(5-Phospho-D-ribosyl)anthranilate + Diphosphate <=> Anthranilate + 5-Phospho-alpha-D-ribose 1-diphosphate (R01073, EC 2.4.2.18). Catalysed by anthranilate synthase/phosphoribosyltransferase: LI62_14085.
(3) N-(5-Phospho-D-ribosyl)anthranilate <=> 1-(2-Carboxyphenylamino)-1-deoxy-D-ribulose 5-phosphate (R03509, EC 5.3.1.24). Catalysed by indole-3-glycerol phosphate synthase / phosphoribosylanthranilate isomerase: LI62_14090.
(4) 1-(2-Carboxyphenylamino)-1-deoxy-D-ribulose 5-phosphate <=> Indoleglycerol phosphate. 1-(2-Carboxyphenylamino)-1-deoxy-D-ribulose 5-phosphate <=> Indoleglycerol phosphate + CO2 + H2O (R03508, EC 4.1.1.48). Catalysed by indole-3-glycerol phosphate synthase / phosphoribosylanthranilate isomerase: LI62_14090.
(5) Indoleglycerol phosphate <=> L-Tryptophan. L-Serine + Indoleglycerol phosphate <=> L-Tryptophan + D-Glyceraldehyde 3-phosphate + H2O (R02722, EC 4.2.1.20). Catalysed by tryptophan synthase alpha chain: LI62_14100; tryptophan synthase beta chain: LI62_14095.

## Reaction sequence 3
(1) Chorismate <=> Prephenate (R01715, EC 5.4.99.5). Catalysed by chorismate mutase / prephenate dehydratase: pheA (LI62_18345); chorismate mutase / prephenate dehydrogenase: tyrA (LI62_18355).
(2) Prephenate => Phenylpyruvate. Prephenate <=> Phenylpyruvate + H2O + CO2 (R01373, EC 4.2.1.51). Catalysed by chorismate mutase / prephenate dehydratase: pheA.
(3) Phenylpyruvate <=> L-Phenylalanine. L-Phenylalanine + 2-Oxoglutarate <=> Phenylpyruvate + L-Glutamate (R00694, EC 2.6.1.1, 2.6.1.57, 2.6.1.9). Catalysed by aspartate aminotransferase: LI62_08355; histidinol-phosphate aminotransferase: LI62_15770; aromatic-amino-acid transaminase: LI62_01995.

## Reaction sequence 4
(1) Chorismate <=> Prephenate. Reaction R01715 (pheA, tyrA), as in step 1 of reaction sequence 3.
(2) Prephenate <=> 3-(4-Hydroxyphenyl)pyruvate. Prephenate + NAD+ <=> 3-(4-Hydroxyphenyl)pyruvate + CO2 + NADH + H+ (R01728, EC 1.3.1.12). Catalysed by chorismate mutase / prephenate dehydrogenase: tyrA.
(3) 3-(4-Hydroxyphenyl)pyruvate <=> L-Tyrosine. L-Tyrosine + 2-Oxoglutarate <=> 3-(4-Hydroxyphenyl)pyruvate + L-Glutamate (R00734, EC 2.6.1.1, 2.6.1.57, 2.6.1.9). Catalysed by aspartate aminotransferase: LI62_08355; histidinol-phosphate aminotransferase: LI62_15770; aromatic-amino-acid transaminase: LI62_01995.

## Further reactions
Prephenate => L-Arogenate. Oxaloacetate + L-Arogenate <=> L-Aspartate + Prephenate (R01731, EC 2.6.1.57). Catalysed by aromatic-amino-acid transaminase: LI62_01995.
L-Arogenate => L-Phenylalanine. L-Arogenate <=> L-Phenylalanine + H2O + CO2 (R00691, EC 4.2.1.51). Catalysed by chorismate mutase / prephenate dehydratase: pheA.
Shikimate <=> 3-Dehydroshikimate. Shikimate + PQQ <=> 3-Dehydroshikimate + PQQH2 (R02415, EC 1.1.5.8). Catalysed by quinate dehydrogenase (quinone): LI62_10650.
Indoleglycerol phosphate <=> Indole. Indoleglycerol phosphate <=> Indole + D-Glyceraldehyde 3-phosphate (R02340, EC 4.2.1.20). Catalysed by tryptophan synthase alpha chain: LI62_14100; tryptophan synthase beta chain: LI62_14095.
Indole => L-Tryptophan. L-Serine + Indole <=> L-Tryptophan + H2O (R00674, EC 4.2.1.20). Catalysed by tryptophan synthase alpha chain: LI62_14100; tryptophan synthase beta chain: LI62_14095.
Quinate <=> 3-Dehydroquinate. Quinate + PQQ <=> PQQH2 + 3-Dehydroquinate (R01873, EC 1.1.5.8). Catalysed by quinate dehydrogenase (quinone): LI62_10650.

This pathway is Phenylalanine, tyrosine and tryptophan biosynthesis - Enterobacter hormaechei subsp. steigerwaltii.
KEGG pathway ecly00400
Class: Metabolism > Amino acid metabolism

## Modules complete in this genome
Shikimate pathway, phosphoenolpyruvate + erythrose-4P => chorismate (M00022)
Tryptophan biosynthesis, chorismate => tryptophan (M00023)
Phenylalanine biosynthesis, chorismate => phenylpyruvate => phenylalanine (M00024)
Tyrosine biosynthesis, chorismate => HPP => tyrosine (M00025)
